One subsystem of . (ModelSEED/MicrobiomeNotebooks), a genome-scale metabolic model of Clostridiales bacterium: 4 reactions and 2 genes.
The model file names no subsystems; reactions are grouped by the subsystem or pathway that their identifiers have in BiGG, VMH, KEGG or MetaCyc, so a group may be only a fragment of its pathway.

reaction | equation | compartment | EC | gene rule | PMID
ATP:acetate phosphotransferase | ATP + Acetate ⇌ ADP + Acetylphosphate | cytosol | 2.7.2.1, 2.7.2.15 | OLODHC_09445 | -
acetyl-CoA:phosphate acetyltransferase | Phosphate + Acetyl-CoA ⇌ CoA + Acetylphosphate | cytosol | 2.3.1.8 | OLODHC_09450 | -
3-Sulfo-L-alanine carboxy-lyase (taurine-forming) | H+ + L-Cysteate → Taurine + CO2 | cytosol | 4.1.1.-, 4.1.1.15, 4.1.1.29 | - | -
Taurine:2-oxoglutarate aminotransferase | 2-Oxoglutarate + Taurine → L-Glutamate + Sulfoacetaldehyde | cytosol | 2.6.1.55 | - | -

Genes: OLODHC_09445, OLODHC_09450

Subsystem: Taurine and hypotaurine metabolism